Pathway: ABC transporters - Rickettsia prowazekii RpGvF24
KEGG pathway rpv02010
Organism: Rickettsia prowazekii RpGvF24 (Prokaryotes > Bacteria > Alphaproteobacteria > Rickettsia)
Derived from the reference map by orthology, which does not show that the pathway is active here.
Class: Environmental Information Processing > Membrane transport

The ATP-binding cassette (ABC) transporters form one of the largest known protein families, and are widespread in bacteria, archaea, and eukaryotes. They couple ATP hydrolysis to active transport of a wide variety of substrates such as ions, sugars, lipids, sterols, peptides, proteins, and drugs. The structure of a prokaryotic ABC transporter usually consists of three components; typically two integral membrane proteins each having six transmembrane segments, two peripheral proteins that bind and hydrolyze ATP, and a periplasmic (or lipoprotein) substrate-binding protein. Many of the genes for the three components form operons as in fact observed in many bacterial and archaeal genomes. On the other hand, in a typical eukaryotic ABC transporter, the membrane spanning protein and the ATP-binding protein are fused, forming a multi-domain protein with the membrane-spanning domain (MSD) and the nucleotide-binding domain (NBD).

## Interactions and regulation (reference wiring, genes placed by orthology)
  Lipopolysaccharide is linked to the complex of MA7_00015 [wzt] + MA7_00020 [wzm] (relation type not given).
  Lipoprotein is linked to the complex of MA7_03355 [lolD] + MA7_03350 [lolC_E_F] (relation type not given).
  Lipopolysaccharide is linked to the complex of MA7_02440 [lptB] + MA7_03725 [lptG] + MA7_04215 [lptF] (relation type not given).
  Heme is linked to the complex of MA7_03840 [ccmA] + MA7_01305 [ccmB] + MA7_04015 [ccmC] (relation type not given).
  Phospholipid is linked to the complex of MA7_00465 [mlaF] + MA7_00460 [mlaE] + MA7_00450 [mlaC] + MA7_03510 [mlaD] (relation type not given).
  Zinc cation is linked to the complex of MA7_04035 [znuC] + MA7_02980 [znuB] + MA7_00060 [znuA] (relation type not given).
  Biotin is linked to MA7_01575 [bioY] (relation type not given).
  Biotin is linked to MA7_01575 [bioY] (relation type not given).

## Genes
  MA7_00450: hypothetical protein [K07323]
  MA7_03510: ABC transporter substrate binding protein [K02067]
  MA7_00460: ABC transporter permease protein [K02066]
  MA7_00465: ribonucleotide ABC transporter ATP-binding protein [K02065]
  MA7_00060: zinc/manganese ABC transporter substrate binding protein [K09815]
  MA7_02980: hypothetical protein [K09816]
  MA7_04035: iron ABC transporter ATP-binding protein [K09817; EC 7.2.2.20]
  MA7_01575: hypothetical protein [K03523]
  MA7_00020: O-antigen export system permease RFBA (rfbA) [K09690]
  MA7_00015: O-antigen export system ATP-binding protein RFBE (rfbE) [K09691; EC 7.5.2.14]
  MA7_03350: lipoprotein releasing system, transmembrane protein [K09808]
  MA7_03355: lipoprotein releasing system ATP-binding protein LolD [K09810; EC 7.6.2.-]
  MA7_04015: HEME exporter protein C (ccmC) [K02195]
  MA7_01305: heme exporter protein B [K02194]
  MA7_03840: cytochrome c biogenesis protein CcmA [K02193; EC 7.6.2.5]
  MA7_04215: hypothetical protein [K07091]
  MA7_03725: hypothetical protein [K11720]
  MA7_02440: ABC transporter ATP-binding protein [K06861; EC 7.5.2.5]
  MA7_01875: lipid A export ATP-binding/permease protein MsbA [K11085; EC 7.5.2.6]
  MA7_01005: multidrug resistance transporter ATM1 [K24821]
  MA7_01530: alkaline protease secretion ATP-binding protein AprD [K12536]
